AGORA2 Streptococcus mutans GS 5: Tryptophan metabolism
Organism: Streptococcus mutans GS 5
15 reactions and 17 genes.

1. 5-Hydroxy-L-Tryptophan Decarboxy-Lyase, EC 4.1.1.28
   5-hydroxy-L-tryptophan + H+ -> CO2 + Serotonin  (cytosol)
   Genes: WP_002280766.1 or SMUGS5_RS03220
   MetaNetX MNXR95078

2. 5-Hydroxykynurenamine Decarboxy-Lyase, EC 4.1.1.28
   5-hydroxykynurenine + H+ -> 5-Hydroxykynurenamine + CO2  (cytosol)
   Genes: WP_002280766.1 or SMUGS5_RS03220
   MetaNetX MNXR279

3. Acetyl Coenzyme A C-Acetyltransferase, EC 2.3.1.9
   2 Acetyl-CoA <-> Acetoacetyl-CoA + CoA  (cytosol)
   Rhea 21039; KEGG R00238; MetaNetX MNXR95194

4. anthranilate synthase, EC 4.1.3.27
   chorismate + L-glutamine -> anthranilate + L-glutamate + H+ + Pyruvate  (cytosol)
   Genes: 1198676.3.471_1.peg
   MetaNetX MNXR32743

5. anthranilate phosphoribosyltransferase, EC 2.4.2.18
   anthranilate + 5-Phospho-alpha-D-ribose 1-diphosphate -> Diphosphate + N-(5-Phospho-D-ribosyl)anthranilate  (cytosol)
   Genes: 1198676.3.473_5.peg
   MetaNetX MNXR68365

6. phosphoribosylanthranilate isomerase, EC 5.3.1.24
   N-(5-Phospho-D-ribosyl)anthranilate <-> 1-(2-Carboxyphenylamino)-1-deoxy-D-ribulose 5-phosphate  (cytosol)
   Genes: 1198676.3.475_6.peg
   MetaNetX MNXR4422

7. indole-3-glycerol-phosphate synthase, EC 4.1.1.48
   1-(2-Carboxyphenylamino)-1-deoxy-D-ribulose 5-phosphate + H+ -> C-(3-Indolyl)-glycerol 3-phosphate + CO2 + H2O  (cytosol)
   Genes: 1198676.3.474_9.peg
   MetaNetX MNXR3091

8. tryptophan synthase (indoleglycerol phosphate), EC 4.2.1.20
   C-(3-Indolyl)-glycerol 3-phosphate + L-serine -> Glyceraldehyde 3-phosphate + H2O + L-tryptophan  (cytosol)
   Genes: 1198676.3.476_11.peg or 1198676.3.477_10.peg
   MetaNetX MNXR7565

9. (1S,2R)-1-C-(indol-3-yl)glycerol 3-phosphate, EC 4.2.1.20
   C-(3-Indolyl)-glycerol 3-phosphate <-> Glyceraldehyde 3-phosphate + Indole  (cytosol)
   Genes: SMUGS5_RS02455 and SMUGS5_RS02460
   MetaNetX MNXR9546

10. tryptophan synthase (indole), EC 4.2.1.122, 4.2.1.20
   Indole + L-serine -> H2O + L-tryptophan  (cytosol)
   Genes: SMUGS5_RS02455 and SMUGS5_RS02460

11. L-Tryptophan Decarboxy-Lyase, EC 4.1.1.28
   H+ + L-tryptophan -> CO2 + Tryptamine  (cytosol)
   Genes: SMUGS5_RS03220 or WP_002280766.1
   Rhea 30342; KEGG R00685; MetaNetX MNXR101250

12. anthranilate synthase 2, EC 4.1.3.27
   chorismate + Ammonium -> anthranilate + H2O + H+ + Pyruvate  (cytosol)
   Genes: SMUGS5_RS02430 and SMUGS5_RS02435
   MetaNetX MNXR81688

13. 5-(2-Formylethyl)-4,6-dihydroxypicolinate: NADP+ Oxidoreductase
   5-(beta-Formylethyl)-4,6-dihydroxypicolinate + H2O + NADP+ <-> 5-(beta-Carboxyethyl)-4,6-dihydroxypicolinate + 2 H+ + NADPH  (cytosol)
   Genes: I6L88_RS04405 or WP_014834955.1 or SMUGS5_RS04445

14. 5-(2-Formylethyl)-4,6-dihydroxypicolinate: NAD+ Oxidoreductase
   5-(beta-Formylethyl)-4,6-dihydroxypicolinate + H2O + NAD+ <-> 5-(beta-Carboxyethyl)-4,6-dihydroxypicolinate + 2 H+ + NADH  (cytosol)
   Genes: I6L88_RS04405 or SMUGS5_RS04445 or WP_014834955.1

15. 3-Hydroxy-L-glutamate 1-carboxy-lyase
   3-Hydroxy-L-glutamate + H+ <-> 4-Amino-3-hydroxybutanoate + CO2  (cytosol)
   Genes: SMUGS5_RS00675 or WP_014834791.1